One subsystem of Path2Models BMID000000141142, a genome-scale metabolic model of Corallococcus coralloides (strain ATCC 25202 / DSM 2259 / NBRC 100086 / M2): 10 reactions and 10 genes.
The model assigns no subsystems; reactions are grouped by the KEGG pathway of their KEGG reaction, so a group may be only a fragment of its pathway. Arrows are two-way because the pipeline did not curate directions.

reaction | equation | compartment | EC | gene rule | PMID
5,10-Methylenetetrahydrofolate:glycine hydroxymethyltransferase | (6R)-5,10-methylenetetrahydrofolate + H2O + glycine ⇌ L-serine + (6S)-5,6,7,8-tetrahydrofolate | intracellular | 2.1.2.1 | COCOR_02630 or COCOR_05003 | -
(5-Glutamyl)-peptide:amino-acid 5-glutamyltransferase | H2O + gamma-Glutamyl-beta-cyanoalanine ⇌ H(+) + 3-cyano-L-alaninate + L-glutamate | intracellular | 2.3.2.2 | COCOR_01270 | -
gamma-Glutamyl-beta-aminopropiononitrile amidohydrolase | H2O + gamma-glutamyl-beta-aminopropiononitrile ⇌ β-aminopropionitrile + L-glutamate | intracellular | 2.3.2.2 | COCOR_01270 | -
RXN-5341.c | H2O + linamarin ⇌ beta-D-glucose + 2-hydroxy-2-methylpropanenitrile | intracellular | 3.2.1.21 | COCOR_03973 or COCOR_06917 | -
RXN-9674.c | beta-D-glucose + (2R)-2-hydroxy-2-methylbutanenitrile ⇌ lotaustralin + H2O | intracellular | 3.2.1.21 | COCOR_03973 or COCOR_06917 | -
RXN-9588.c | H2O + dhurrin ⇌ beta-D-glucose + (S)-4-hydroxymandelonitrile | intracellular | 3.2.1.-, 3.2.1.21 | COCOR_03973 or COCOR_06917 | -
amygdalin beta-glucosidase | H2O + (R)-amygdalin ⇌ (R)-prunasin + D-glucopyranose | intracellular | 3.2.1.117, 3.2.1.21 | COCOR_03973 or COCOR_06917 | -
(R)-Prunasin beta-D-glucohydrolase | H2O + (R)-prunasin ⇌ mandelonitrile + D-glucopyranose | intracellular | 3.2.1.118, 3.2.1.21 | COCOR_03973 or COCOR_06917 | -
L-Asparagine amidohydrolase | NH4(+) + L-aspartate(1-) ⇌ L-asparagine zwitterion + H2O | intracellular | 3.5.1.1, 3.5.1.38, 3.5.5.4 | COCOR_01787 or COCOR_02310 or COCOR_01857 or COCOR_05269 or COCOR_07743 | -
L-aspartate:ammonia ligase (AMP-forming) | H(+) + diphosphate(3-) + AMP + L-asparagine zwitterion ⇌ NH4(+) + ATP + L-aspartate(1-) | intracellular | 6.3.1.1, 6.3.5.4 | COCOR_01787 or COCOR_01857 or COCOR_02310 or COCOR_05269 or COCOR_07743 | -

Subsystem: Cyanoamino acid metabolism